Cardiolipin Biosynthesis CL(i-16:0/a-17:0/24:0/a-25:0) (PW375046)

Organism: Homo sapiens
Category: Metabolic

Reactions among these elements
1. Dihydroxyacetone phosphate + NADH => Glycerol 3-phosphate + NAD; enzyme: Glycerol-3-phosphate dehydrogenase [NAD(+)], cytoplasmic (GPD1)

Proteins
Glycerol-3-phosphate dehydrogenase [NAD(+)], cytoplasmic (GPD1, P21695); 1-Acyl-sn-glycerol-3-phosphate acyltransferase epsilon (AGPAT5, Q9NUQ2); Phosphatidate cytidylyltransferase 2 (CDS2, O95674); CDP-diacylglycerol--glycerol-3-phosphate 3-phosphatidyltransferase, mitochondrial (PGS1, Q32NB8); Phosphatidylglycerophosphatase and protein-tyrosine phosphatase 1 (PTPMT1, Q8WUK0); Cardiolipin synthase (CRLS1, Q9UJA2); Glycerol-3-phosphate acyltransferase

Genes in the diagram
GPAM

Metabolites
Anteisoheptadecanoyl-CoA; CDP-DG(i-16:0/a-17:0); Coenzyme A; Cytidine monophosphate; Cytidine triphosphate; Dihydroxyacetone phosphate; Glycerol 3-phosphate; Hydrogen Ion; Isohexadecanoyl-CoA; NAD; NADH; PG(16:0/16:0); Phosphate; Pyrophosphate; Water

Description
Cardiolipin (CL) is an important component of the inner mitochondrial membrane where it constitutes about 20% of the total lipid composition. It is essential for the optimal function of numerous enzymes that are involved in mitochondrial energy metabolism (Wikipedia). Cardiolipin biosynthesis occurs mainly in the mitochondria, but there also exists an alternative synthesis route for CDP-diacylglycerol that takes place in the endoplasmic reticulum. This second route may supplement this pathway. All membrane-localized enzymes are coloured dark green in the image. First, dihydroxyacetone phosphate (or glycerone phosphate) from glycolysis is used by the cytosolic enzyme glycerol-3-phosphate dehydrogenase [NAD(+)] to synthesize sn-glycerol 3-phosphate. Second, the mitochondrial outer membrane enzyme glycerol-3-phosphate acyltransferase esterifies an acyl-group to the sn-1 position of sn-glycerol 3-phosphate to form 1-acyl-sn-glycerol 3-phosphate (lysophosphatidic acid or LPA). Third, the enzyme 1-acyl-sn-glycerol-3-phosphate acyltransferase converts LPA into phosphatidic acid (PA or 1,2-diacyl-sn-glycerol 3-phosphate) by esterifying an acyl-group to the sn-2 position of the glycerol backbone. PA is then transferred to the inner mitochondrial membrane to continue cardiolipin synthesis. Fourth, magnesium-dependent phosphatidate cytidylyltransferase catalyzes the conversion of PA into CDP-diacylglycerol. Fifth, CDP-diacylglycerol--glycerol-3-phosphate 3-phosphatidyltransferase synthesizes phosphatidylglycerophosphate (PGP). Sixth, phosphatidylglycerophosphatase and protein-tyrosine phosphatase dephosphorylates PGP to form phosphatidylglycerol (PG). Last, cardiolipin synthase catalyzes the synthesis of cardiolipin by transferring a phosphatidyl group from a second CDP-diacylglycerol to PG. It requires a divalent metal cation cofactor.

References
PMID 16678169, PMID 21173190, PMID 22409430, PMID 16460752